Path2Models BMID000000142340: Methane metabolism
Organism: Chlamydia trachomatis A/5291
12 reactions and 15 genes.
The model assigns no subsystems; reactions are grouped by the KEGG pathway of their KEGG reaction, so a group may be only a fragment of its pathway. Arrows are two-way because the pipeline did not curate directions.

reaction | equation | compartment | EC | gene rule | PMID
MNXR4195_i: 2-Phospho-D-glycerate 2,3-phosphomutase | 3-phospho-D-glycerate ⇌ 2-phospho-D-glycerate | intracellular | 5.4.2.1, 5.4.2.4 | A5291_00775 or MetaCyc_GJU4_763_MONOMER | -
MNXR1898_i: 2-phospho-D-glycerate hydro-lyase (phosphoenolpyruvate-forming) | H2O + phosphoenolpyruvate ⇌ 2-phospho-D-glycerate | intracellular | 4.2.1.11 | A5291_00628 or MetaCyc_GJU4_618_MONOMER | -
MNXR39694_i: ATP:D-fructose-6-phosphate 1-phosphotransferase | H(+) + D-fructofuranose 1,6-bisphosphate(4-) + ADP ⇌ ATP + beta-D-fructofuranose 6-phosphate(2-) | intracellular | 2.7.1.11 | A5291_00217 | -
MNXR39683_i: D-Fructose-1,6-bisphosphate 1-phosphohydrolase | H2O + D-fructofuranose 1,6-bisphosphate(4-) ⇌ beta-D-fructofuranose 6-phosphate(2-) + phosphate | intracellular | 3.1.3.11 | A5291_00217 | -
MNXR3464_i: (S)-malate:NAD+ oxidoreductase | H(+) + NADH(2-) + oxaloacetate ⇌ NAD(+) + (S)-malate | intracellular | 1.1.1.299, 1.1.1.37, 1.1.1.38 | A5291_00402 | -
MNXR4381_i: phosphate:oxaloacetate carboxy-lyase (adding phosphate;phosphoenolpyruvate-forming) | H(+) + oxaloacetate + phosphate ⇌ CO(2) + H2O + phosphoenolpyruvate | intracellular | 4.1.1.31 | A5291_00763 | -
MNXR56605_i: pyruvate:ferredoxin 2-oxidoreductase (CoA-acetylating) | H(+) + CO(2) + reduced ferredoxin + acetyl-CoA(4-) ⇌ CoA + oxidized ferredoxin + pyruvate | intracellular | 1.2.7.-, 1.2.7.1 | A5291_00261 or A5291_00262 or A5291_00263 or A5291_00598 | -
MNXR4414_i: ATP:pyruvate,water phosphotransferase | H2O + pyruvate + ATP ⇌ 2 H(+) + AMP + phosphoenolpyruvate + phosphate | intracellular | 2.7.9.2 | A5291_00353 | -
MNXR2184_i: D-fructose-1,6-bisphosphate D-glyceraldehyde-3-phosphate-lyase (glycerone-phosphate-forming) | D-fructofuranose 1,6-bisphosphate(4-) ⇌ D-glyceraldehyde 3-phosphate + glycerone phosphate | intracellular | 4.1.2.13 | MetaCyc_GJU4_226_MONOMER | -
MNXR2619_i: 5,10-Methylenetetrahydrofolate:glycine hydroxymethyltransferase | (6R)-5,10-methylenetetrahydrofolate + H2O + glycine ⇌ L-serine + (6S)-5,6,7,8-tetrahydrofolate | intracellular | 2.1.2.1 | A5291_00464 or MetaCyc_GJU4_458_MONOMER | -
MNXR18595_i: 5,10-methylenetetrahydromethanopterin:glycine hydroxymethyltransferase | H2O + glycine + 5,10-methylenetetrahydromethanopterin(3-) ⇌ L-serine + 5,6,7,8-tetrahydromethanopterin(3-) | intracellular | 2.1.2.-, 2.1.2.1 | A5291_00464 | -
MNXR5465_i: L-Serine:glyoxylate aminotransferase | L-serine + glyoxylate ⇌ glycine + 3-hydroxypyruvate | intracellular | 2.6.1.45 | A5291_00464 | -

Genes: A5291_00628, MetaCyc_GJU4_618_MONOMER, A5291_00775, MetaCyc_GJU4_763_MONOMER, A5291_00217, A5291_00402, A5291_00464, MetaCyc_GJU4_458_MONOMER, A5291_00261, A5291_00262, A5291_00263, A5291_00598, A5291_00763, A5291_00353, MetaCyc_GJU4_226_MONOMER